Path2Models BMID000000140499: Arginine and proline metabolism (part 7 of 11)
Organism: Bacillus cereus (strain AH820)
58 reactions and 5814 genes.
The model assigns no subsystems; reactions are grouped by the KEGG pathway of their KEGG reaction, so a group may be only a fragment of its pathway. Arrows are two-way because the pipeline did not curate directions.

reaction | equation | compartment | EC | gene rule | PMID
(continued) or MetaCyc_GHSL_1385_MONOMER_3055 or MetaCyc_GHSL_1385_MONOMER_3056 or MetaCyc_GHSL_1385_MONOMER_3057 or MetaCyc_GHSL_1385_MONOMER_3058 or MetaCyc_GHSL_1385_MONOMER_3059 or MetaCyc_GHSL_1385_MONOMER_3060 or MetaCyc_GHSL_1385_MONOMER_3061 or MetaCyc_GHSL_1385_MONOMER_3062 or MetaCyc_GHSL_1385_MONOMER_3063 or MetaCyc_GHSL_1385_MONOMER_3064 or MetaCyc_GHSL_1385_MONOMER_3065 or MetaCyc_GHSL_1385_MONOMER_3066 or MetaCyc_GHSL_1385_MONOMER_3067 or MetaCyc_GHSL_1385_MONOMER_3068 or MetaCyc_GHSL_1385_MONOMER_3069 or MetaCyc_GHSL_1385_MONOMER_3070 or MetaCyc_GHSL_1385_MONOMER_3071 or MetaCyc_GHSL_1385_MONOMER_3072 or MetaCyc_GHSL_1385_MONOMER_3073 or MetaCyc_GHSL_1385_MONOMER_3074 or MetaCyc_GHSL_1385_MONOMER_3075 or MetaCyc_GHSL_1385_MONOMER_3076 or MetaCyc_GHSL_1385_MONOMER_3077 or MetaCyc_GHSL_1385_MONOMER_3078 or MetaCyc_GHSL_1385_MONOMER_3079 or MetaCyc_GHSL_1385_MONOMER_3080 or MetaCyc_GHSL_1385_MONOMER_3081 or MetaCyc_GHSL_1385_MONOMER_3082 or MetaCyc_GHSL_1385_MONOMER_3083 or MetaCyc_GHSL_1385_MONOMER_3084 or MetaCyc_GHSL_1385_MONOMER_3085 or MetaCyc_GHSL_1385_MONOMER_3086 or MetaCyc_GHSL_1385_MONOMER_3087 or MetaCyc_GHSL_1385_MONOMER_3088 or MetaCyc_GHSL_1385_MONOMER_3089 or MetaCyc_GHSL_1385_MONOMER_3090 or MetaCyc_GHSL_1385_MONOMER_3091 or MetaCyc_GHSL_1385_MONOMER_3092 or MetaCyc_GHSL_1385_MONOMER_3093 or MetaCyc_GHSL_1385_MONOMER_3094 or MetaCyc_GHSL_1385_MONOMER_3095 or MetaCyc_GHSL_1385_MONOMER_3096 or MetaCyc_GHSL_1385_MONOMER_3097 or MetaCyc_GHSL_1385_MONOMER_3098 or MetaCyc_GHSL_1385_MONOMER_3099 or MetaCyc_GHSL_1385_MONOMER_3100 or MetaCyc_GHSL_1385_MONOMER_3101 or MetaCyc_GHSL_1385_MONOMER_3102 or MetaCyc_GHSL_1385_MONOMER_3103 or MetaCyc_GHSL_1385_MONOMER_3104 or MetaCyc_GHSL_1385_MONOMER_3105 or MetaCyc_GHSL_1385_MONOMER_3106 or MetaCyc_GHSL_1385_MONOMER_3107 or MetaCyc_GHSL_1385_MONOMER_3108 or MetaCyc_GHSL_1385_MONOMER_3109 or MetaCyc_GHSL_1385_MONOMER_3110 or MetaCyc_GHSL_1385_MONOMER_3111 or MetaCyc_GHSL_1385_MONOMER_3112 or MetaCyc_GHSL_1385_MONOMER_3113 or MetaCyc_GHSL_1385_MONOMER_3114 or MetaCyc_GHSL_1385_MONOMER_3115 or MetaCyc_GHSL_1385_MONOMER_3116 or MetaCyc_GHSL_1385_MONOMER_3117 or MetaCyc_GHSL_1385_MONOMER_3118 or MetaCyc_GHSL_1385_MONOMER_3119 or MetaCyc_GHSL_1385_MONOMER_3120 or MetaCyc_GHSL_1385_MONOMER_3121 or MetaCyc_GHSL_1385_MONOMER_3122 or MetaCyc_GHSL_1385_MONOMER_3123 or MetaCyc_GHSL_1385_MONOMER_3124 or MetaCyc_GHSL_1385_MONOMER_3125 or MetaCyc_GHSL_1385_MONOMER_3126 or MetaCyc_GHSL_1385_MONOMER_3127 or MetaCyc_GHSL_1385_MONOMER_3128 or MetaCyc_GHSL_1385_MONOMER_3129 or MetaCyc_GHSL_1385_MONOMER_3130 or MetaCyc_GHSL_1385_MONOMER_3131 or MetaCyc_GHSL_1385_MONOMER_3132 or MetaCyc_GHSL_1385_MONOMER_3133 or MetaCyc_GHSL_1385_MONOMER_3134 or MetaCyc_GHSL_1385_MONOMER_3135 or MetaCyc_GHSL_1385_MONOMER_3136 or MetaCyc_GHSL_1385_MONOMER_3137 or MetaCyc_GHSL_1385_MONOMER_3138 or MetaCyc_GHSL_1385_MONOMER_3139 or MetaCyc_GHSL_1385_MONOMER_3140 or MetaCyc_GHSL_1385_MONOMER_3141 or MetaCyc_GHSL_1385_MONOMER_3142 or MetaCyc_GHSL_1385_MONOMER_3143 or MetaCyc_GHSL_1385_MONOMER_3144 or MetaCyc_GHSL_1385_MONOMER_3145 or MetaCyc_GHSL_1385_MONOMER_3146 or MetaCyc_GHSL_1385_MONOMER_3147 or MetaCyc_GHSL_1385_MONOMER_3148 or MetaCyc_GHSL_1385_MONOMER_3149 or MetaCyc_GHSL_1385_MONOMER_3150 or MetaCyc_GHSL_1385_MONOMER_3151 or MetaCyc_GHSL_1385_MONOMER_3152 or MetaCyc_GHSL_1385_MONOMER_3153 or MetaCyc_GHSL_1385_MONOMER_3154 or MetaCyc_GHSL_1385_MONOMER_3155 or MetaCyc_GHSL_1385_MONOMER_3156 or MetaCyc_GHSL_1385_MONOMER_3157 or MetaCyc_GHSL_1385_MONOMER_3158 or MetaCyc_GHSL_1385_MONOMER_3159 or MetaCyc_GHSL_1385_MONOMER_3160 or MetaCyc_GHSL_1385_MONOMER_3161 or MetaCyc_GHSL_1385_MONOMER_3162 or MetaCyc_GHSL_1385_MONOMER_3163 or MetaCyc_GHSL_1385_MONOMER_3164 or MetaCyc_GHSL_1385_MONOMER_3165 or MetaCyc_GHSL_1385_MONOMER_3166 or MetaCyc_GHSL_1385_MONOMER_3167 or MetaCyc_GHSL_1385_MONOMER_3168 or MetaCyc_GHSL_1385_MONOMER_3169 or MetaCyc_GHSL_1385_MONOMER_3170 or MetaCyc_GHSL_1385_MONOMER_3171 or MetaCyc_GHSL_1385_MONOMER_3172 or MetaCyc_GHSL_1385_MONOMER_3173 or MetaCyc_GHSL_1385_MONOMER_3174 or MetaCyc_GHSL_1385_MONOMER_3175 or MetaCyc_GHSL_1385_MONOMER_3176 or MetaCyc_GHSL_1385_MONOMER_3177 or MetaCyc_GHSL_1385_MONOMER_3178 or MetaCyc_GHSL_1385_MONOMER_3179 or MetaCyc_GHSL_1385_MONOMER_3180 or MetaCyc_GHSL_1385_MONOMER_3181 or MetaCyc_GHSL_1385_MONOMER_3182 or MetaCyc_GHSL_1385_MONOMER_3183 or MetaCyc_GHSL_1385_MONOMER_3184 or MetaCyc_GHSL_1385_MONOMER_3185 or MetaCyc_GHSL_1385_MONOMER_3186 or MetaCyc_GHSL_1385_MONOMER_3187 or MetaCyc_GHSL_1385_MONOMER_3188 or MetaCyc_GHSL_1385_MONOMER_3189 or MetaCyc_GHSL_1385_MONOMER_3190 or MetaCyc_GHSL_1385_MONOMER_3191 or MetaCyc_GHSL_1385_MONOMER_3192 or MetaCyc_GHSL_1385_MONOMER_3193 or MetaCyc_GHSL_1385_MONOMER_3194 or MetaCyc_GHSL_1385_MONOMER_3195 or MetaCyc_GHSL_1385_MONOMER_3196 or MetaCyc_GHSL_1385_MONOMER_3197 or MetaCyc_GHSL_1385_MONOMER_3198 or MetaCyc_GHSL_1385_MONOMER_3199 or MetaCyc_GHSL_1385_MONOMER_3200 or MetaCyc_GHSL_1385_MONOMER_3201 or MetaCyc_GHSL_1385_MONOMER_3202 or MetaCyc_GHSL_1385_MONOMER_3203 or MetaCyc_GHSL_1385_MONOMER_3204 or MetaCyc_GHSL_1385_MONOMER_3205 or MetaCyc_GHSL_1385_MONOMER_3206 or MetaCyc_GHSL_1385_MONOMER_3207 or MetaCyc_GHSL_1385_MONOMER_3208 or MetaCyc_GHSL_1385_MONOMER_3209 or MetaCyc_GHSL_1385_MONOMER_3210 or MetaCyc_GHSL_1385_MONOMER_3211 or MetaCyc_GHSL_1385_MONOMER_3212 or MetaCyc_GHSL_1385_MONOMER_3213 or MetaCyc_GHSL_1385_MONOMER_3214 or MetaCyc_GHSL_1385_MONOMER_3215 or MetaCyc_GHSL_1385_MONOMER_3216 or MetaCyc_GHSL_1385_MONOMER_3217 or MetaCyc_GHSL_1385_MONOMER_3218 or MetaCyc_GHSL_1385_MONOMER_3219 or MetaCyc_GHSL_1385_MONOMER_3220 or MetaCyc_GHSL_1385_MONOMER_3221 or MetaCyc_GHSL_1385_MONOMER_3222 or MetaCyc_GHSL_1385_MONOMER_3223 or MetaCyc_GHSL_1385_MONOMER_3224 or MetaCyc_GHSL_1385_MONOMER_3225 or MetaCyc_GHSL_1385_MONOMER_3226 or MetaCyc_GHSL_1385_MONOMER_3227 or MetaCyc_GHSL_1385_MONOMER_3228 or MetaCyc_GHSL_1385_MONOMER_3229 or MetaCyc_GHSL_1385_MONOMER_3230 or MetaCyc_GHSL_1385_MONOMER_3231 or MetaCyc_GHSL_1385_MONOMER_3232 or MetaCyc_GHSL_1385_MONOMER_3233 or MetaCyc_GHSL_1385_MONOMER_3234 or MetaCyc_GHSL_1385_MONOMER_3235 or MetaCyc_GHSL_1385_MONOMER_3236 or MetaCyc_GHSL_1385_MONOMER_3237 or MetaCyc_GHSL_1385_MONOMER_3238 or MetaCyc_GHSL_1385_MONOMER_3239 or MetaCyc_GHSL_1385_MONOMER_3240 or MetaCyc_GHSL_1385_MONOMER_3241 or MetaCyc_GHSL_1385_MONOMER_3242 or MetaCyc_GHSL_1385_MONOMER_3243 or MetaCyc_GHSL_1385_MONOMER_3244 or MetaCyc_GHSL_1385_MONOMER_3245 or MetaCyc_GHSL_1385_MONOMER_3246 or MetaCyc_GHSL_1385_MONOMER_3247 or MetaCyc_GHSL_1385_MONOMER_3248 or MetaCyc_GHSL_1385_MONOMER_3249 or MetaCyc_GHSL_1385_MONOMER_3250 or MetaCyc_GHSL_1385_MONOMER_3251 or MetaCyc_GHSL_1385_MONOMER_3252 or MetaCyc_GHSL_1385_MONOMER_3253 or MetaCyc_GHSL_1385_MONOMER_3254 or MetaCyc_GHSL_1385_MONOMER_3255 or MetaCyc_GHSL_1385_MONOMER_3256 or MetaCyc_GHSL_1385_MONOMER_3257 or MetaCyc_GHSL_1385_MONOMER_3258 or MetaCyc_GHSL_1385_MONOMER_3259 or MetaCyc_GHSL_1385_MONOMER_3260 or MetaCyc_GHSL_1385_MONOMER_3261 or MetaCyc_GHSL_1385_MONOMER_3262 or MetaCyc_GHSL_1385_MONOMER_3263 or MetaCyc_GHSL_1385_MONOMER_3264 or MetaCyc_GHSL_1385_MONOMER_3265 or MetaCyc_GHSL_1385_MONOMER_3266 or MetaCyc_GHSL_1385_MONOMER_3267 or MetaCyc_GHSL_1385_MONOMER_3268 or MetaCyc_GHSL_1385_MONOMER_3269 or MetaCyc_GHSL_1385_MONOMER_3270 or MetaCyc_GHSL_1385_MONOMER_3271 or MetaCyc_GHSL_1385_MONOMER_3272 or MetaCyc_GHSL_1385_MONOMER_3273 or MetaCyc_GHSL_1385_MONOMER_3274 or MetaCyc_GHSL_1385_MONOMER_3275 or MetaCyc_GHSL_1385_MONOMER_3276 or MetaCyc_GHSL_1385_MONOMER_3277 or MetaCyc_GHSL_1385_MONOMER_3278 or MetaCyc_GHSL_1385_MONOMER_3279 or MetaCyc_GHSL_1385_MONOMER_3280 or MetaCyc_GHSL_1385_MONOMER_3281 or MetaCyc_GHSL_1385_MONOMER_3282 or MetaCyc_GHSL_1385_MONOMER_3283 or MetaCyc_GHSL_1385_MONOMER_3284 or MetaCyc_GHSL_1385_MONOMER_3285 or MetaCyc_GHSL_1385_MONOMER_3286 or MetaCyc_GHSL_1385_MONOMER_3287 or MetaCyc_GHSL_1385_MONOMER_3288 or MetaCyc_GHSL_1385_MONOMER_3289 or MetaCyc_GHSL_1385_MONOMER_3290 or MetaCyc_GHSL_1385_MONOMER_3291 or MetaCyc_GHSL_1385_MONOMER_3292 or MetaCyc_GHSL_1385_MONOMER_3293 or MetaCyc_GHSL_1385_MONOMER_3294 or MetaCyc_GHSL_1385_MONOMER_3295 or MetaCyc_GHSL_1385_MONOMER_3296 or MetaCyc_GHSL_1385_MONOMER_3297 or MetaCyc_GHSL_1385_MONOMER_3298 or MetaCyc_GHSL_1385_MONOMER_3299 or MetaCyc_GHSL_1385_MONOMER_3300 or MetaCyc_GHSL_1385_MONOMER_3301 or MetaCyc_GHSL_1385_MONOMER_3302 or MetaCyc_GHSL_1385_MONOMER_3303 or MetaCyc_GHSL_1385_MONOMER_3304 or MetaCyc_GHSL_1385_MONOMER_3305 or MetaCyc_GHSL_1385_MONOMER_3306 or MetaCyc_GHSL_1385_MONOMER_3307 or MetaCyc_GHSL_1385_MONOMER_3308 or MetaCyc_GHSL_1385_MONOMER_3309 or MetaCyc_GHSL_1385_MONOMER_3310 or MetaCyc_GHSL_1385_MONOMER_3311 or MetaCyc_GHSL_1385_MONOMER_3312 or MetaCyc_GHSL_1385_MONOMER_3313 or MetaCyc_GHSL_1385_MONOMER_3314 or MetaCyc_GHSL_1385_MONOMER_3315 or MetaCyc_GHSL_1385_MONOMER_3316 or MetaCyc_GHSL_1385_MONOMER_3317 or MetaCyc_GHSL_1385_MONOMER_3318 or MetaCyc_GHSL_1385_MONOMER_3319 or MetaCyc_GHSL_1385_MONOMER_3320 or MetaCyc_GHSL_1385_MONOMER_3321 or MetaCyc_GHSL_1385_MONOMER_3322 or MetaCyc_GHSL_1385_MONOMER_3323 or MetaCyc_GHSL_1385_MONOMER_3324 or MetaCyc_GHSL_1385_MONOMER_3325 or MetaCyc_GHSL_1385_MONOMER_3326 or MetaCyc_GHSL_1385_MONOMER_3327 or MetaCyc_GHSL_1385_MONOMER_3328 or MetaCyc_GHSL_1385_MONOMER_3329 or MetaCyc_GHSL_1385_MONOMER_3330 or MetaCyc_GHSL_1385_MONOMER_3331 or MetaCyc_GHSL_1385_MONOMER_3332 or MetaCyc_GHSL_1385_MONOMER_3333 or MetaCyc_GHSL_1385_MONOMER_3334 or MetaCyc_GHSL_1385_MONOMER_3335 or MetaCyc_GHSL_1385_MONOMER_3336 or MetaCyc_GHSL_1385_MONOMER_3337 or MetaCyc_GHSL_1385_MONOMER_3338 or MetaCyc_GHSL_1385_MONOMER_3339 or MetaCyc_GHSL_1385_MONOMER_3340 or MetaCyc_GHSL_1385_MONOMER_3341 or MetaCyc_GHSL_1385_MONOMER_3342 or MetaCyc_GHSL_1385_MONOMER_3343 or MetaCyc_GHSL_1385_MONOMER_3344 or MetaCyc_GHSL_1385_MONOMER_3345 or MetaCyc_GHSL_1385_MONOMER_3346 or MetaCyc_GHSL_1385_MONOMER_3347 or MetaCyc_GHSL_1385_MONOMER_3348 or MetaCyc_GHSL_1385_MONOMER_3349 or MetaCyc_GHSL_1385_MONOMER_3350 or MetaCyc_GHSL_1385_MONOMER_3351 or MetaCyc_GHSL_1385_MONOMER_3352 or MetaCyc_GHSL_1385_MONOMER_3353 or MetaCyc_GHSL_1385_MONOMER_3354 or MetaCyc_GHSL_1385_MONOMER_3355 or MetaCyc_GHSL_1385_MONOMER_3356 or MetaCyc_GHSL_1385_MONOMER_3357 or MetaCyc_GHSL_1385_MONOMER_3358 or MetaCyc_GHSL_1385_MONOMER_3359 or MetaCyc_GHSL_1385_MONOMER_3360 or MetaCyc_GHSL_1385_MONOMER_3361 or MetaCyc_GHSL_1385_MONOMER_3362 or MetaCyc_GHSL_1385_MONOMER_3363 or MetaCyc_GHSL_1385_MONOMER_3364 or MetaCyc_GHSL_1385_MONOMER_3365 or MetaCyc_GHSL_1385_MONOMER_3366 or MetaCyc_GHSL_1385_MONOMER_3367 or MetaCyc_GHSL_1385_MONOMER_3368 or MetaCyc_GHSL_1385_MONOMER_3369 or MetaCyc_GHSL_1385_MONOMER_3370 or MetaCyc_GHSL_1385_MONOMER_3371 or MetaCyc_GHSL_1385_MONOMER_3372 or MetaCyc_GHSL_1385_MONOMER_3373 or MetaCyc_GHSL_1385_MONOMER_3374 or MetaCyc_GHSL_1385_MONOMER_3375 or MetaCyc_GHSL_1385_MONOMER_3376 or MetaCyc_GHSL_1385_MONOMER_3377 or MetaCyc_GHSL_1385_MONOMER_3378 or MetaCyc_GHSL_1385_MONOMER_3379 or MetaCyc_GHSL_1385_MONOMER_3380 or MetaCyc_GHSL_1385_MONOMER_3381 or MetaCyc_GHSL_1385_MONOMER_3382 or MetaCyc_GHSL_1385_MONOMER_3383 or MetaCyc_GHSL_1385_MONOMER_3384 or MetaCyc_GHSL_1385_MONOMER_3385 or MetaCyc_GHSL_1385_MONOMER_3386 or MetaCyc_GHSL_1385_MONOMER_3387 or MetaCyc_GHSL_1385_MONOMER_3388 or MetaCyc_GHSL_1385_MONOMER_3389 or MetaCyc_GHSL_1385_MONOMER_3390 or MetaCyc_GHSL_1385_MONOMER_3391 or MetaCyc_GHSL_1385_MONOMER_3392 or MetaCyc_GHSL_1385_MONOMER_3393 or MetaCyc_GHSL_1385_MONOMER_3394 or MetaCyc_GHSL_1385_MONOMER_3395 or MetaCyc_GHSL_1385_MONOMER_3396 or MetaCyc_GHSL_1385_MONOMER_3397 or MetaCyc_GHSL_1385_MONOMER_3398 or MetaCyc_GHSL_1385_MONOMER_3399 or MetaCyc_GHSL_1385_MONOMER_3400 or MetaCyc_GHSL_1385_MONOMER_3401 or MetaCyc_GHSL_1385_MONOMER_3402 or MetaCyc_GHSL_1385_MONOMER_3403 or MetaCyc_GHSL_1385_MONOMER_3404 or MetaCyc_GHSL_1385_MONOMER_3405 or MetaCyc_GHSL_1385_MONOMER_3406 or MetaCyc_GHSL_1385_MONOMER_3407 or MetaCyc_GHSL_1385_MONOMER_3408 or MetaCyc_GHSL_1385_MONOMER_3409 or MetaCyc_GHSL_1385_MONOMER_3410 or MetaCyc_GHSL_1385_MONOMER_3411 or MetaCyc_GHSL_1385_MONOMER_3412 or MetaCyc_GHSL_1385_MONOMER_3413 or MetaCyc_GHSL_1385_MONOMER_3414 or MetaCyc_GHSL_1385_MONOMER_3415 or MetaCyc_GHSL_1385_MONOMER_3416 or MetaCyc_GHSL_1385_MONOMER_3417 or MetaCyc_GHSL_1385_MONOMER_3418 or MetaCyc_GHSL_1385_MONOMER_3419 or MetaCyc_GHSL_1385_MONOMER_3420 or MetaCyc_GHSL_1385_MONOMER_3421 or MetaCyc_GHSL_1385_MONOMER_3422 or MetaCyc_GHSL_1385_MONOMER_3423 or MetaCyc_GHSL_1385_MONOMER_3424 or MetaCyc_GHSL_1385_MONOMER_3425 or MetaCyc_GHSL_1385_MONOMER_3426 or MetaCyc_GHSL_1385_MONOMER_3427 or MetaCyc_GHSL_1385_MONOMER_3428 or MetaCyc_GHSL_1385_MONOMER_3429 or MetaCyc_GHSL_1385_MONOMER_3430 or MetaCyc_GHSL_1385_MONOMER_3431 or MetaCyc_GHSL_1385_MONOMER_3432 or MetaCyc_GHSL_1385_MONOMER_3433 or MetaCyc_GHSL_1385_MONOMER_3434 or MetaCyc_GHSL_1385_MONOMER_3435 or MetaCyc_GHSL_1385_MONOMER_3436 or MetaCyc_GHSL_1385_MONOMER_3437 or MetaCyc_GHSL_1385_MONOMER_3438 or MetaCyc_GHSL_1385_MONOMER_3439 or MetaCyc_GHSL_1385_MONOMER_3440 or MetaCyc_GHSL_1385_MONOMER_3441 or MetaCyc_GHSL_1385_MONOMER_3442 or MetaCyc_GHSL_1385_MONOMER_3443 or MetaCyc_GHSL_1385_MONOMER_3444 or MetaCyc_GHSL_1385_MONOMER_3445 or MetaCyc_GHSL_1385_MONOMER_3446 or MetaCyc_GHSL_1385_MONOMER_3447 or MetaCyc_GHSL_1385_MONOMER_3448 or MetaCyc_GHSL_1385_MONOMER_3449 or MetaCyc_GHSL_1385_MONOMER_3450 or MetaCyc_GHSL_1385_MONOMER_3451 or MetaCyc_GHSL_1385_MONOMER_3452 or MetaCyc_GHSL_1385_MONOMER_3453 or MetaCyc_GHSL_1385_MONOMER_3454 or MetaCyc_GHSL_1385_MONOMER_3455 or MetaCyc_GHSL_1385_MONOMER_3456 or MetaCyc_GHSL_1385_MONOMER_3457 or MetaCyc_GHSL_1385_MONOMER_3458 or MetaCyc_GHSL_1385_MONOMER_3459 or MetaCyc_GHSL_1385_MONOMER_3460 or MetaCyc_GHSL_1385_MONOMER_3461 or MetaCyc_GHSL_1385_MONOMER_3462 or MetaCyc_GHSL_1385_MONOMER_3463 or MetaCyc_GHSL_1385_MONOMER_3464 or MetaCyc_GHSL_1385_MONOMER_3465 or MetaCyc_GHSL_1385_MONOMER_3466 or MetaCyc_GHSL_1385_MONOMER_3467 or MetaCyc_GHSL_1385_MONOMER_3468 or MetaCyc_GHSL_1385_MONOMER_3469 or MetaCyc_GHSL_1385_MONOMER_3470 or MetaCyc_GHSL_1385_MONOMER_3471 or MetaCyc_GHSL_1385_MONOMER_3472 or MetaCyc_GHSL_1385_MONOMER_3473 or MetaCyc_GHSL_1385_MONOMER_3474 or MetaCyc_GHSL_1385_MONOMER_3475 or MetaCyc_GHSL_1385_MONOMER_3476 or MetaCyc_GHSL_1385_MONOMER_3477 or MetaCyc_GHSL_1385_MONOMER_3478 or MetaCyc_GHSL_1385_MONOMER_3479 or MetaCyc_GHSL_1385_MONOMER_3480 or MetaCyc_GHSL_1385_MONOMER_3481 or MetaCyc_GHSL_1385_MONOMER_3482 or MetaCyc_GHSL_1385_MONOMER_3483 or MetaCyc_GHSL_1385_MONOMER_3484 or MetaCyc_GHSL_1385_MONOMER_3485 or MetaCyc_GHSL_1385_MONOMER_3486 or MetaCyc_GHSL_1385_MONOMER_3487 or MetaCyc_GHSL_1385_MONOMER_3488 or MetaCyc_GHSL_1385_MONOMER_3489 or MetaCyc_GHSL_1385_MONOMER_3490 or MetaCyc_GHSL_1385_MONOMER_3491 or MetaCyc_GHSL_1385_MONOMER_3492 or MetaCyc_GHSL_1385_MONOMER_3493 or MetaCyc_GHSL_1385_MONOMER_3494 or MetaCyc_GHSL_1385_MONOMER_3495 or MetaCyc_GHSL_1385_MONOMER_3496 or MetaCyc_GHSL_1385_MONOMER_3497 or MetaCyc_GHSL_1385_MONOMER_3498 or MetaCyc_GHSL_1385_MONOMER_3499 or MetaCyc_GHSL_1385_MONOMER_3500 or MetaCyc_GHSL_1385_MONOMER_3501 or MetaCyc_GHSL_1385_MONOMER_3502 or MetaCyc_GHSL_1385_MONOMER_3503 or MetaCyc_GHSL_1385_MONOMER_3504 or MetaCyc_GHSL_1385_MONOMER_3505 or MetaCyc_GHSL_1385_MONOMER_3506 or MetaCyc_GHSL_1385_MONOMER_3507 or MetaCyc_GHSL_1385_MONOMER_3508 or MetaCyc_GHSL_1385_MONOMER_3509 or MetaCyc_GHSL_1385_MONOMER_3510 or MetaCyc_GHSL_1385_MONOMER_3511 or MetaCyc_GHSL_1385_MONOMER_3512 or MetaCyc_GHSL_1385_MONOMER_3513 or MetaCyc_GHSL_1385_MONOMER_3514 or MetaCyc_GHSL_1385_MONOMER_3515 or MetaCyc_GHSL_1385_MONOMER_3516 or MetaCyc_GHSL_1385_MONOMER_3517 or MetaCyc_GHSL_1385_MONOMER_3518 or MetaCyc_GHSL_1385_MONOMER_3519 or MetaCyc_GHSL_1385_MONOMER_3520 or MetaCyc_GHSL_1385_MONOMER_3521 or MetaCyc_GHSL_1385_MONOMER_3522 or MetaCyc_GHSL_1385_MONOMER_3523 or MetaCyc_GHSL_1385_MONOMER_3524 or MetaCyc_GHSL_1385_MONOMER_3525 or MetaCyc_GHSL_1385_MONOMER_3526 or MetaCyc_GHSL_1385_MONOMER_3527 or MetaCyc_GHSL_1385_MONOMER_3528 or MetaCyc_GHSL_1385_MONOMER_3529 or MetaCyc_GHSL_1385_MONOMER_3530 or MetaCyc_GHSL_1385_MONOMER_3531 or MetaCyc_GHSL_1385_MONOMER_3532 or MetaCyc_GHSL_1385_MONOMER_3533 or MetaCyc_GHSL_1385_MONOMER_3534 or MetaCyc_GHSL_1385_MONOMER_3535 or MetaCyc_GHSL_1385_MONOMER_3536 or MetaCyc_GHSL_1385_MONOMER_3537 or MetaCyc_GHSL_1385_MONOMER_3538 or MetaCyc_GHSL_1385_MONOMER_3539 or MetaCyc_GHSL_1385_MONOMER_3540 or MetaCyc_GHSL_1385_MONOMER_3541 or MetaCyc_GHSL_1385_MONOMER_3542 or MetaCyc_GHSL_1385_MONOMER_3543 or MetaCyc_GHSL_1385_MONOMER_3544 or MetaCyc_GHSL_1385_MONOMER_3545 or MetaCyc_GHSL_1385_MONOMER_3546 or MetaCyc_GHSL_1385_MONOMER_3547 or MetaCyc_GHSL_1385_MONOMER_3548 or MetaCyc_GHSL_1385_MONOMER_3549 or MetaCyc_GHSL_1385_MONOMER_3550 or MetaCyc_GHSL_1385_MONOMER_3551 or MetaCyc_GHSL_1385_MONOMER_3552 or MetaCyc_GHSL_1385_MONOMER_3553 or MetaCyc_GHSL_1385_MONOMER_3554 or MetaCyc_GHSL_1385_MONOMER_3555 or MetaCyc_GHSL_1385_MONOMER_3556 or MetaCyc_GHSL_1385_MONOMER_3557 or MetaCyc_GHSL_1385_MONOMER_3558 or MetaCyc_GHSL_1385_MONOMER_3559 or MetaCyc_GHSL_1385_MONOMER_3560 or MetaCyc_GHSL_1385_MONOMER_3561 or MetaCyc_GHSL_1385_MONOMER_3562 or MetaCyc_GHSL_1385_MONOMER_3563 or MetaCyc_GHSL_1385_MONOMER_3564 or MetaCyc_GHSL_1385_MONOMER_3565 or MetaCyc_GHSL_1385_MONOMER_3566 or MetaCyc_GHSL_1385_MONOMER_3567 or MetaCyc_GHSL_1385_MONOMER_3568 or MetaCyc_GHSL_1385_MONOMER_3569 or MetaCyc_GHSL_1385_MONOMER_3570 or MetaCyc_GHSL_1385_MONOMER_3571 or MetaCyc_GHSL_1385_MONOMER_3572 or MetaCyc_GHSL_1385_MONOMER_3573 or MetaCyc_GHSL_1385_MONOMER_3574 or MetaCyc_GHSL_1385_MONOMER_3575 or MetaCyc_GHSL_1385_MONOMER_3576 or MetaCyc_GHSL_1385_MONOMER_3577 or MetaCyc_GHSL_1385_MONOMER_3578 or MetaCyc_GHSL_1385_MONOMER_3579 or MetaCyc_GHSL_1385_MONOMER_3580 or MetaCyc_GHSL_1385_MONOMER_3581 or MetaCyc_GHSL_1385_MONOMER_3582 or MetaCyc_GHSL_1385_MONOMER_3583 or MetaCyc_GHSL_1385_MONOMER_3584 or MetaCyc_GHSL_1385_MONOMER_3585 or MetaCyc_GHSL_1385_MONOMER_3586 or MetaCyc_GHSL_1385_MONOMER_3587 or MetaCyc_GHSL_1385_MONOMER_3588 or MetaCyc_GHSL_1385_MONOMER_3589 or MetaCyc_GHSL_1385_MONOMER_3590 or MetaCyc_GHSL_1385_MONOMER_3591 or MetaCyc_GHSL_1385_MONOMER_3592 or MetaCyc_GHSL_1385_MONOMER_3593 or MetaCyc_GHSL_1385_MONOMER_3594 or MetaCyc_GHSL_1385_MONOMER_3595 or MetaCyc_GHSL_1385_MONOMER_3596 or MetaCyc_GHSL_1385_MONOMER_3597 or MetaCyc_GHSL_1385_MONOMER_3598 or MetaCyc_GHSL_1385_MONOMER_3599 or MetaCyc_GHSL_1385_MONOMER_3600 or MetaCyc_GHSL_1385_MONOMER_3601 or MetaCyc_GHSL_1385_MONOMER_3602 or MetaCyc_GHSL_1385_MONOMER_3603 or MetaCyc_GHSL_1385_MONOMER_3604 or MetaCyc_GHSL_1385_MONOMER_3605 or MetaCyc_GHSL_1385_MONOMER_3606 or MetaCyc_GHSL_1385_MONOMER_3607 or MetaCyc_GHSL_1385_MONOMER_3608 or MetaCyc_GHSL_1385_MONOMER_3609 or MetaCyc_GHSL_1385_MONOMER_3610 or MetaCyc_GHSL_1385_MONOMER_3611 or MetaCyc_GHSL_1385_MONOMER_3612 or MetaCyc_GHSL_1385_MONOMER_3613 or MetaCyc_GHSL_1385_MONOMER_3614 or MetaCyc_GHSL_1385_MONOMER_3615 or MetaCyc_GHSL_1385_MONOMER_3616 or MetaCyc_GHSL_1385_MONOMER_3617 or MetaCyc_GHSL_1385_MONOMER_3618 or MetaCyc_GHSL_1385_MONOMER_3619 or MetaCyc_GHSL_1385_MONOMER_3620 or MetaCyc_GHSL_1385_MONOMER_3621 or MetaCyc_GHSL_1385_MONOMER_3622 or MetaCyc_GHSL_1385_MONOMER_3623 or MetaCyc_GHSL_1385_MONOMER_3624 or MetaCyc_GHSL_1385_MONOMER_3625 or MetaCyc_GHSL_1385_MONOMER_3626 or MetaCyc_GHSL_1385_MONOMER_3627 or MetaCyc_GHSL_1385_MONOMER_3628 or MetaCyc_GHSL_1385_MONOMER_3629 or MetaCyc_GHSL_1385_MONOMER_3630 or MetaCyc_GHSL_1385_MONOMER_3631 or MetaCyc_GHSL_1385_MONOMER_3632 or MetaCyc_GHSL_1385_MONOMER_3633 or MetaCyc_GHSL_1385_MONOMER_3634 or MetaCyc_GHSL_1385_MONOMER_3635 or MetaCyc_GHSL_1385_MONOMER_3636 or MetaCyc_GHSL_1385_MONOMER_3637 or MetaCyc_GHSL_1385_MONOMER_3638 or MetaCyc_GHSL_1385_MONOMER_3639 or MetaCyc_GHSL_1385_MONOMER_3640 or MetaCyc_GHSL_1385_MONOMER_3641